eciCHO3595_unblocked (LewisLabUCSD/iCHO3K): Transport (part 1 of 2)
Organism: an organism or community that the file does not name
383 reactions and 201 genes.
The model file names no subsystems; reactions are grouped by the subsystem or pathway that their identifiers have in BiGG, VMH, KEGG or MetaCyc, so a group may be only a fragment of its pathway.

1. GAUGE-R02285
   H+ [cytosol] + h2o [endoplasmic reticulum] + n-formimidoyl-l-glutamate [cytosol] <=> l-glutamate(1-) [cytosol] + formamide [cytosol]
   Genes: G_100762555 and (G_100765652 or G_100756550)

2. GAUGE-R00524
   h2o [endoplasmic reticulum] + formamide [cytosol] <=> ammonium [cytosol] + formate [cytosol]
   Genes: G_100768251

3. formate mitochondrial transport
   formate [mitochondrion] <=> formate [cytosol]

4. Gluconokinase
   atp c10h12n5o13p3 [cytosol] + d-gluconate [cytosol] <=> H+ [cytosol] + adp c10h12n5o10p2 [cytosol] + 6-phospho-d-gluconate [endoplasmic reticulum]
   Genes: G_100763818 or G_103158792

5. fser transport
   fucosyl-polypeptide [endoplasmic reticulum] => fucosyl-polypeptide [Golgi apparatus]

6. mser transport
   mser [endoplasmic reticulum] => mser [Golgi apparatus]
   Genes: G_100758826 or (G_100763187 and G_100759386 and G_100762780) or (G_100774608 and G_100755854) or (G_100765486 and G_100757844) or G_100766669 or G_100767043 or G_100774358

7. pcorem3 transport
   (galnac)1 (glcnac)1 (man)1 (ser/thr)1-Phosphate [endoplasmic reticulum] => (galnac)1 (glcnac)1 (man)1 (ser/thr)1-Phosphate [Golgi apparatus]
   Genes: G_100758826 or (G_100763187 and G_100759386 and G_100762780) or (G_100774608 and G_100755854) or (G_100765486 and G_100757844) or G_100766669 or G_100767043 or G_100774358

8. Peroxidase
   H+ [cytosol] + 2 h2o [cytosol] + H+ [endoplasmic reticulum] + 5,6-Dihydroxyindole [cytosol] <=> hydrogen peroxide [cytosol] + 2 h2o [endoplasmic reticulum] + dopamine o-quinone [cytosol]
   Genes: G_100757792 or G_100774668 or G_100754867 or G_100751941 or G_100751071

9. Postulated transport reaction
   n-acetyl-d-glucosamine [lysosome] <=> n-acetyl-d-glucosamine [endoplasmic reticulum]

10. Transport of 2-Hydroxy-Glutarate, Extracellular, Antiport
   2-hydroxyglutarate [cytosol] + 2-oxoglutarate [extracellular space] <=> 2-oxoglutarate [cytosol] + 2-hydroxy-glutarate [extracellular space]
   Genes: G_100756399

11. GAUGE-R00270
   ammonium [cytosol] + 2-oxoglutarate [cytosol] <=> h2o [endoplasmic reticulum] + 4-oxoglutaramate [cytosol]
   Genes: G_100754678 or G_100756446

12. Mitochondrial Carrier (MC) TCDB:2.A.29.7.2
   2-oxoglutarate [cytosol] + cis-aconitate [mitochondrion] <=> 2-oxoglutarate [mitochondrion] + cis-aconitate [cytosol]
   Genes: G_100751442

13. Mitochondrial Carrier (MC) TCDB:2.A.29.7.2
   cis-aconitate [cytosol] + citrate [mitochondrion] <=> citrate [cytosol] + cis-aconitate [mitochondrion]
   Genes: G_100751442

14. Mitochondrial Carrier (MC) TCDB:2.A.29.7.2
   cis-aconitate [cytosol] + isocitrate [mitochondrion] <=> cis-aconitate [mitochondrion] + isocitrate [cytosol]
   Genes: G_100751442

15. Mitochondrial Carrier (MC) TCDB:2.A.29.7.2
   cis-aconitate [mitochondrion] + (s)-malate(2-) [cytosol] <=> cis-aconitate [cytosol] + (s)-malate(2-) [mitochondrion]
   Genes: G_100751442

16. Mitochondrial Carrier (MC) TCDB:2.A.29.7.2
   cis-aconitate [mitochondrion] + oxalate [cytosol] <=> cis-aconitate [cytosol] + oxalate [mitochondrion]
   Genes: G_100751442

17. Mitochondrial Carrier (MC) TCDB:2.A.29.7.2
   cis-aconitate [mitochondrion] + phosphoenolpyruvate [cytosol] <=> cis-aconitate [cytosol] + phosphoenolpyruvate [mitochondrion]
   Genes: G_100751442

18. Mitochondrial Carrier (MC) TCDB:2.A.29.7.2
   succinate [cytosol] + cis-aconitate [mitochondrion] <=> succinate [mitochondrion] + cis-aconitate [cytosol]
   Genes: G_100751442

19. succinate transport, mitochondrial
   succinate [cytosol] + phosphate [mitochondrion] <=> phosphate [cytosol] + succinate [mitochondrion]
   Genes: G_100766192

20. Dicarboxylate/tricarboxylate carrier (fum:succ), mitochondrial
   fumarate [cytosol] + succinate [mitochondrion] <=> succinate [cytosol] + fumarate [mitochondrion]
   Genes: G_100766192

21. Isocitrate/malate carrier, mitochondrial
   isocitrate [mitochondrion] + (s)-malate(2-) [cytosol] <=> isocitrate [cytosol] + (s)-malate(2-) [mitochondrion]
   Genes: G_100751442

22. Isocitrate/citrate carrier, mitochondrial
   citrate [cytosol] + isocitrate [mitochondrion] <=> citrate [mitochondrion] + isocitrate [cytosol]
   Genes: G_100751442

23. Mitochondrial Carrier (MC) TCDB:2.A.29.7.2
   2-oxoglutarate [cytosol] + citrate [mitochondrion] <=> 2-oxoglutarate [mitochondrion] + citrate [cytosol]
   Genes: G_100751442

24. Transport of Glutarate, Mitochondrial
   2-oxoglutarate [mitochondrion] + glutarate [cytosol] <=> 2-oxoglutarate [cytosol] + glutarate [mitochondrion]
   Genes: G_100756399

25. Oxoglutarate/isocitrate carrier, mitochondrial
   2-oxoglutarate [cytosol] + isocitrate [mitochondrion] <=> 2-oxoglutarate [mitochondrion] + isocitrate [cytosol]
   Genes: G_100751442

26. Transport of 3-methyl-2-oxopentanoate
   (s)-3-methyl-2-oxopentanoate [extracellular space] <=> (s)-3-methyl-2-oxopentanoate [cytosol]

27. L-arabinitol transport via passive diffusion
   l arabinitol c5h12o5 [cytosol] => l arabinitol c5h12o5 [extracellular space]

28. Transport of N-Acetyl-L-Glutamate, Diffusion
   n-acetyl-l-glutamate [cytosol] <=> n-acetyl-l-glutamate [extracellular space]

29. acn13acngalgbside hs transport
   sialyl (1,3) sialyl (2,6) galactosylgloboside [cytosol] <=> sialyl (1,3) sialyl (2,6) galactosylgloboside [extracellular space]

30. acn23acngalgbside transport
   sialyl (2,3) sialyl (2,6) galactosylgloboside [cytosol] <=> sialyl (2,3) sialyl (2,6) galactosylgloboside [extracellular space]

31. acnacngalgbside hs transport
   disialyl galactosylgloboside [cytosol] <=> disialyl galactosylgloboside [extracellular space]

32. N-acetyl-glucosamine golgi transport
   n-acetyl-d-glucosamine [Golgi apparatus] <=> n-acetyl-d-glucosamine [cytosol]
   Genes: G_100689208

33. 1-alpha,24R,25-Trihydroxyvitamin D2 transport from mitochondria
   1-alpha,24r,25-trihydroxyvitamin d2 [mitochondrion] => 1-alpha,24r,25-trihydroxyvitamin d2 [cytosol]

34. 1-alpha,24R,25-Trihydroxyvitamin D2 transport from cytosol
   1-alpha,24r,25-trihydroxyvitamin d2 [cytosol] => 1-alpha,24r,25-trihydroxyvitamin d2 [extracellular space]

35. Adenosylcobalamine transport, mitochondrial
   adenosylcobalamin [mitochondrion] => adenosylcobalamin [cytosol]

36. release of B12 by simple diffusion
   adenosylcobalamin [cytosol] <=> adenosylcobalamin [extracellular space]

37. SameRxns019
   adenosylcobalamin [mitochondrion] <=> adenosylcobalamin [extracellular space]

38. diffusion of S-Adenosyl-L-homocysteine
   s-adenosyl-l-homocysteine [mitochondrion] <=> s-adenosyl-l-homocysteine [cytosol]

39. 5-Hydroxyureate transport via diffusion
   5-hydroxyisourate [peroxisome] <=> 5-hydroxyisourate [cytosol]

40. fatty acyl-CoA transport via diffusion
   arachidyl coenzyme a [cytosol] <=> arachidyl coenzyme a [endoplasmic reticulum]
   Genes: G_100774950 or G_100765865 or G_100765055

41. fatty acyl-CoA transport via diffusion
   c20:4-coa [cytosol] <=> c20:4-coa [endoplasmic reticulum]
   Genes: G_100774950 or G_100765865 or G_100765055

42. BiGGRxn56
   atp c10h12n5o13p3 [cytosol] + h2o [cytosol] + calcium(2+) [endoplasmic reticulum] <=> H+ [cytosol] + phosphate [cytosol] + adp c10h12n5o10p2 [cytosol] + calcium [cytosol]
   Genes: G_100751820 or G_100763714 or G_100765106 or G_100772976

43. ADP, calcium cotransport
   adp c10h12n5o10p2 [cytosol] + calcium [cytosol] => adp c10h12n5o10p2 [mitochondrion] + calcium(2+) [mitochondrion]
   Genes: G_100750391 or G_100755982

44. calcium / sodium antiporter (1:3), mitochondrial
   3 sodium [cytosol] + calcium(2+) [mitochondrion] <=> calcium [cytosol] + 3 sodium (1+) [mitochondrion]
   Genes: G_100765404 or G_100760799 or G_100765653

45. calcium (Ca+2) transport out via proton antiport (periplasm)
   H+ [extracellular space] + calcium [cytosol] => H+ [cytosol] + calcium [extracellular space]
   Genes: G_100764264

46. AMP, calcium cotransport
   amp c10h12n5o7p [cytosol] + calcium [cytosol] => amp c10h12n5o7p [mitochondrion] + calcium(2+) [mitochondrion]
   Genes: G_100750391 or G_100754168 or G_100755982

47. ATP, calcium cotransport
   atp c10h12n5o13p3 [cytosol] + calcium [cytosol] => atp c10h12n5o13p3 [mitochondrion] + calcium(2+) [mitochondrion]
   Genes: G_100750391 or G_100755982

48. Calcium uptake, mitochondrial
   calcium [cytosol] => calcium(2+) [mitochondrion]
   Genes: (G_100774187 or G_100765792 or G_100761812) and G_100765870 and G_100762628 and G_100759230 and G_100763005

49. Pi, calcium cotransport
   phosphate [cytosol] + calcium [cytosol] => phosphate [mitochondrion] + calcium(2+) [mitochondrion]

50. sodium proton antiporter (H:NA is 1:1)
   H+ [mitochondrion] + sodium [cytosol] <=> H+ [cytosol] + sodium (1+) [mitochondrion]
   Genes: G_100765773

51. Transport of 2-hydroxyglutarate, Mitochondrial
   sodium [cytosol] + 2-hydroxyglutarate [cytosol] <=> sodium (1+) [mitochondrion] + 2-hydroxyglutarate [mitochondrion]

52. Alanine-Sodium symporter, reversible
   sodium [extracellular space] + l-alanine [extracellular space] <=> l-alanine [cytosol] + sodium [cytosol]
   Genes: G_100758864 or G_100769158 or (G_100762288 and G_100772552) or (G_100762288 and G_100772257)

53. Transport reaction
   l-alanine [cytosol] => l-alanine [mitochondrion]

54. GapFill-R03599
   ferrocytochrome c [mitochondrion] + selenocysteine [cytosol] <=> l-alanine [cytosol] + ferricytochrome c [mitochondrion] + selenide [cytosol]

55. GapFill-R07933
   2 H+ [cytosol] + o2 [cytosol] + ferrocytochrome c [mitochondrion] + (9Z,12Z,15Z-Octadecatrienoyl) coenzyme A [cytosol] <=> 2 h2o [cytosol] + ferricytochrome c [mitochondrion] + stearidonyl coenzyme a [cytosol]
   Genes: G_100757464

56. GAUGE-R03326
   o2 [cytosol] + ferrocytochrome c [mitochondrion] + 17alpha-hydroxyprogesterone [cytosol] <=> h2o [cytosol] + ferricytochrome c [mitochondrion] + 11-deoxycortisol [cytosol]
   Genes: G_100767691

57. L-asparagine transport in via sodium symport, reversible
   sodium [extracellular space] + l-asparagine [extracellular space] <=> l-asparagine [cytosol] + sodium [cytosol]
   Genes: G_100758864

58. BiGGEx09
   hyaluronan [extracellular space] => hyaluronan [cytosol]

59. BiGGRxn76
   hyaluronan [cytosol] <=> hyaluronan [lysosome]
   Genes: G_100752414 or G_100752718 or G_100753318 or G_100758272 or G_100759479 or G_100759710 or G_100759996 or G_100760289 or G_100760429 or G_100764094 or G_100767253 or G_103158809

60. BiGGRxn05
   4 H+ [extracellular space] + o2 [extracellular space] + 4 iron (fe2+) [extracellular space] <=> 2 h2o [extracellular space] + 4 iron (fe3+) [cytosol]
   Genes: G_100773523

61. transport of ferrous iron into blood
   iron (fe3+) [cytosol] => iron (fe3+) [extracellular space]
   Genes: G_100770310

62. CDP-ribitol transport
   cdp-ribitol [cytosol] => cdp-ribitol [Golgi apparatus]
   Genes: G_100689188 or G_100772617 or G_100751194 or G_100689176 or G_100769511 or G_100769795 or G_100771829 or (G_100762288 and G_100772257) or (G_100762288 and G_100772552)

63. CDP intracellular transport
   cdp c9h12n3o11p2 [cytosol] <=> CDP [Golgi apparatus]
   Genes: G_100767098 or G_100754504

64. diffusion of S-Adenosyl-L-methionine
   s-adenosyl-l-methionine [cytosol] <=> s-adenosyl-l-methionine [mitochondrion]
   Genes: G_100769239

65. fatty acid intracellular transport
   atp c10h12n5o13p3 [cytosol] + h2o [cytosol] + arachidyl coenzyme a [cytosol] => H+ [cytosol] + phosphate [cytosol] + adp c10h12n5o10p2 [cytosol] + arachidyl coenzyme a [peroxisome]
   Genes: G_100774950 or G_100765865 or G_100765055

66. fatty acyl-CoA transport via diffusion
   cervonyl coenzyme a [endoplasmic reticulum] <=> cervonyl coenzyme a [cytosol]

67. fatty acid intracellular transport
   atp c10h12n5o13p3 [cytosol] + h2o [cytosol] + cervonyl coenzyme a [cytosol] => H+ [cytosol] + phosphate [cytosol] + adp c10h12n5o10p2 [cytosol] + cervonyl coenzyme a [peroxisome]

68. fatty acyl-CoA transport via diffusion
   docosa-4,7,10,13,16-pentaenoyl coenzyme a [cytosol] <=> docosa-4,7,10,13,16-pentaenoyl coenzyme a [endoplasmic reticulum]

69. DDRxns061
   deoxycholate [endoplasmic reticulum] <=> deoxycholate [extracellular space]

70. DDRxns060
   deoxycholate [cytosol] <=> deoxycholate [extracellular space]

71. DDRxns064
   7alpha-hydroxycholesterol [cytosol] <=> 7 alpha-hydroxycholesterol [endoplasmic reticulum]

72. DDRxns065
   lithocholate [endoplasmic reticulum] <=> lithocholate [extracellular space]

73. Chitin transport
   chtn c [extracellular space] <=> chtn c [cytosol]

74. Chloride Transport by Cftr
   chloride [cytosol] <=> chloride [extracellular space]
   Genes: G_100754506

75. SameRxns086
   chloride [lysosome] <=> chloride [extracellular space]

76. SameRxns085
   chloride [nucleus] <=> chloride [extracellular space]

77. SameRxns133
   chloride [peroxisome] <=> chloride [extracellular space]

78. Creatine transport (proton symport)
   H+ [extracellular space] + creatine cytosol [extracellular space] <=> H+ [cytosol] + creatine cytosol [cytosol]
   Genes: G_100767935

79. L-cysteine reversible transport via sodium symport
   l-cysteine [extracellular space] + sodium [extracellular space] <=> l-cysteine [cytosol] + sodium [cytosol]
   Genes: G_100758864 or (G_100762288 and G_100772257) or (G_100762288 and G_100772552)

80. D-alanine transport via proton symport
   H+ [extracellular space] + d-alanine [extracellular space] <=> H+ [cytosol] + d-alanine [cytosol]
   Genes: G_100765800 or G_100766093 or G_100759799

81. DDRxns062
   taurodeoxycholate [cytosol] <=> taurodeoxycholate [extracellular space]

82. DDRxns182
   maltotriose c18h32o16 [cytosol] <=> maltotriose c18h32o16 [extracellular space]

83. DDRxns183
   maltotriose c18h32o16 [lysosome] <=> maltotriose c18h32o16 [extracellular space]

84. DDRxns184
   maltoheptaose [cytosol] <=> maltoheptaose [extracellular space]
   Genes: G_100761164

85. Active transport
   chenodeoxyglycocholate [extracellular space] + lepidimoide [extracellular space] <=> chenodeoxyglycocholate [cytosol] + lepidimoide [cytosol]

86. Na(+)/bile acid cotransporter, Active transport
   lepidimoide [extracellular space] + glycocholate [extracellular space] <=> lepidimoide [cytosol] + glycocholate [cytosol]

87. CoA transporter
   CoA [cytosol] <=> CoA [mitochondrion]
   Genes: G_100761558

88. CTP diffusion in mitochondrion
   ctp c9h12n3o14p3 [cytosol] <=> ctp c9h12n3o14p3 [mitochondrion]
   Genes: G_100764208

89. diacylglycerol mitochondrion transport
   Diacylglycerol [cytosol] => Diacylglycerol [mitochondrion]
   Genes: G_100765800 or G_100766093

90. transport of dATP into mitochondria
   datp c10h12n5o12p3 [cytosol] => datp c10h12n5o12p3 [mitochondrion]

91. transport of dCTP into mitochondria
   dctp c9h12n3o13p3 [cytosol] => dctp c9h12n3o13p3 [mitochondrion]

92. transport of DHAP into cytosol
   dihydroxyacetone phosphate [mitochondrion] => dihydroxyacetone phosphate [cytosol]

93. fatty acid intracellular transport
   atp c10h12n5o13p3 [cytosol] + h2o [cytosol] + dihomo-gamma-linolenyl coenzyme a [cytosol] <=> H+ [cytosol] + phosphate [cytosol] + adp c10h12n5o10p2 [cytosol] + dihomo-gamma-linolenyl coenzyme a [peroxisome]

94. fatty acyl-CoA transport via diffusion
   Docosenoyl-CoA [cytosol] <=> Docosenoyl-CoA [endoplasmic reticulum]

95. EDRxns035
   (5z,9e,14z)-(8xi,11r,12s)-11,12-epoxy-8-hydroxyicosa-5,9,14-trienoate [endoplasmic reticulum] <=> (5z,9e,14z)-(8xi,11r,12s)-11,12-epoxy-8-hydroxyicosa-5,9,14-trienoate [extracellular space]
   Genes: G_100774950

96. EDRxns036
   (5z,9e,14z)-(8xi,11r,12s)-11,12-epoxy-8-hydroxyicosa-5,9,14-trienoate [cytosol] <=> (5z,9e,14z)-(8xi,11r,12s)-11,12-epoxy-8-hydroxyicosa-5,9,14-trienoate [extracellular space]
   Genes: G_100774950

97. EDRxns038
   (5z,9e,14z)-(8xi,11r,12s)-11,12-epoxy-8-hydroxyicosa-5,9,14-trienoate [peroxisome] <=> (5z,9e,14z)-(8xi,11r,12s)-11,12-epoxy-8-hydroxyicosa-5,9,14-trienoate [extracellular space]
   Genes: G_100774950

98. fatty acid transport via diffusion
   13z)-13-docosenoic acid [extracellular space] <=> 13z)-13-docosenoic acid [cytosol]
   Genes: G_100774950 or G_100754190 or G_100752129 or G_100765865 or G_100765567 or G_100774029

99. fucgalgbside hs transport
   fucosyl galactosylgloboside [cytosol] <=> fucosyl galactosylgloboside [extracellular space]

100. galacglcgalgbside hs transport
   gal-glcnac-gal globoside [cytosol] <=> gal-glcnac-gal globoside [extracellular space]

101. galgalgalthcrm hs transport
   gal-gal-gal-gal-gal-glc-cer [cytosol] <=> gal-gal-gal-gal-gal-glc-cer [extracellular space]

102. transport of dTTP into mitochondria
   dttp c10h13n2o14p3 [cytosol] => dttp c10h13n2o14p3 [mitochondrion]

103. Sterol carrier protein 2
   atp c10h12n5o13p3 [cytosol] + h2o [cytosol] + 4,8 dimethylnonanoyl-coa [cytosol] <=> H+ [cytosol] + phosphate [cytosol] + adp c10h12n5o10p2 [cytosol] + 4,8 dimethylnonanoyl-coa [peroxisome]

104. fatty acid intracellular transport
   atp c10h12n5o13p3 [cytosol] + h2o [cytosol] + eicosatetranoyl coenzyme a [cytosol] => H+ [cytosol] + phosphate [cytosol] + adp c10h12n5o10p2 [cytosol] + eicosatetranoyl-coa; (8z,11z,14z,17z)-eicosatetraenoyl-coa [peroxisome]
   Genes: G_100769988 and G_100758232

105. GAUGEEx9
   geranyl diphosphate [peroxisome] <=> geranyl diphosphate [cytosol]

106. GDP cytosol - ER transport
   gdp c10h12n5o11p2 [cytosol] <=> GDP [endoplasmic reticulum]

107. fatty acyl-CoA transport via diffusion
   hexacosanoyl coa n c260coa c47h82n7o17p3s [endoplasmic reticulum] <=> hexacosanoyl coa n c260coa c47h82n7o17p3s [cytosol]

108. SameRxns023
   hexacosanoyl-coa (n-c26:0coa) [mitochondrion] <=> hexacosanoyl coa n c260coa c47h82n7o17p3s [cytosol]

109. glucose transport (uniport), cytosolic
   d-glucose [extracellular space] => d-glucose [cytosol]
   Genes: G_100753506 or G_100750908 or G_100770570 or G_100766656 or G_100769228 or G_100773299 or G_100761956 or G_100752981 or G_100774864 or G_100769616

110. glucose transport in via proton symport, cytosolic
   H+ [extracellular space] + d-glucose [extracellular space] <=> H+ [cytosol] + d-glucose [cytosol]
   Genes: G_100750542

111. L-glutamine reversible transport via sodium symport
   sodium [extracellular space] + l-glutamine [extracellular space] <=> l-glutamine [cytosol] + sodium [cytosol]
   Genes: G_100758864 or (G_100762288 and G_100772257) or (G_100762288 and G_100772552)

112. Major Facilitator(MFS) TCDB:2.A.1.44.1
   l-glutamine [extracellular space] <=> l-glutamine [cytosol]
   Genes: G_100757617

113. glycine transport via sodium symport reversible
   glycine [extracellular space] + sodium [extracellular space] <=> glycine [cytosol] + sodium [cytosol]
   Genes: G_100758864 or G_100769158 or (G_100762288 and G_100772257) or (G_100762288 and G_100772552)

114. fatty acid transport via diffusion
   hexadecenoate (n-c16:1) [extracellular space] <=> hexadecenoate (n-c16:1) [cytosol]
   Genes: G_100774950 or G_100774029 or G_100754190

115. HMR_0155
   butyrate (n-c4:0) [extracellular space] <=> butyrate (n-c4:0) [cytosol]
   Genes: G_100774029 or G_100761139 or G_100774950 or G_100765055 or G_100752129 or G_100754451 or G_100769104 or G_100752143 or G_100762553 or G_100765865 or G_100767370 or G_100760812 or G_100761683 or G_100761969

116. glycerol-3-phopshate transport, cytoplasm
   glycerol 3-phosphate [mitochondrion] <=> glycerol 3-phosphate [cytosol]

117. GTP diffusion in mitochondrion
   gtp c10h12n5o14p3 [cytosol] <=> gtp c10h12n5o14p3 [mitochondrion]
   Genes: G_100764208

118. Propanoyl Coenzyme A C-Acyltransferase
   3alpha,7alpha-dihydroxy-5beta-cholestanate [cytosol] <=> 3alpha,7alpha-dihydroxy-5beta-cholestanate [mitochondrion]
   Genes: G_100754813 or G_100758239 or G_100765544 or G_100765829

119. HMR_2116
   H+ [cytosol] + calciol; (+)-vitamin d3 [cytosol] <=> H+ [mitochondrion] + calciol; (+)-vitamin d3 [mitochondrion]
   Genes: G_103159499

120. fatty acyl-CoA transport via diffusion
   Lignoceroyl coenzyme A [endoplasmic reticulum] <=> Lignoceroyl coenzyme A [cytosol]

121. transport of lignocericyl coenzyme A from cytosol to peroxisome.
   atp c10h12n5o13p3 [cytosol] + h2o [cytosol] + Lignoceroyl coenzyme A [cytosol] => H+ [cytosol] + phosphate [cytosol] + adp c10h12n5o10p2 [cytosol] + Lignoceroyl coenzyme A [peroxisome]
   Genes: G_100769988 and G_100758232

122. fatty acyl-CoA transport via diffusion
   (9Z,12Z,15Z-Octadecatrienoyl) coenzyme A [endoplasmic reticulum] <=> (9Z,12Z,15Z-Octadecatrienoyl) coenzyme A [cytosol]

123. HMR_9590
   2 H+ [extracellular space] + sulfate [extracellular space] => 2 H+ [cytosol] + sulfate [cytosol]
   Genes: G_103159861 or G_100762932

124. SameRxns099
   sulfate [nucleus] <=> sulfate [cytosol]

125. Na+/succinate symporter
   sodium [extracellular space] + succinate [extracellular space] => succinate [cytosol] + sodium [cytosol]
   Genes: G_100767335

126. Inosine Transport in via Proton Symport, Reversible
   H+ [extracellular space] + inosine [extracellular space] <=> H+ [cytosol] + inosine [cytosol]
   Genes: G_100758335

127. L-leucine transport in via sodium symport - reversible
   l-leucine [extracellular space] + sodium [extracellular space] <=> l-leucine [cytosol] + sodium [cytosol]
   Genes: G_100758864 or G_100769158 or (G_100762288 and G_100772257) or (G_100762288 and G_100772552)

128. L-lysine transport via diffusion
   l-lysinium(1+) [extracellular space] <=> l-lysinium(1+) [cytosol]
   Genes: G_100689176 or G_100772617 or G_100771829

129. Transport of L-malate
   (s)-malate(2-) [extracellular space] <=> (s)-malate(2-) [cytosol]

130. HMR_9615
   2 H+ [extracellular space] + norepinephrine [cytosol] => 2 H+ [cytosol] + norepinephrine [extracellular space]
   Genes: G_100755842

131. HMR_6578
   atp c10h12n5o13p3 [Golgi apparatus] <=> atp c10h12n5o13p3 [cytosol]
   Genes: G_100758971 or G_100689412 or G_100762124 or G_100774203 or G_100758528 or G_100763679 or G_100758514

132. HMR_7743
   H+ [cytosol] + gdp c10h12n5o11p2 [cytosol] <=> H+ [Golgi apparatus] + gdp c10h12n5o11p2 [Golgi apparatus]
   Genes: G_100754505 or G_100750532 or G_100750358

133. HMR_5420
   iron (fe2+) [cytosol] => iron (fe2+) [mitochondrion]
   Genes: G_100772406 or G_100753159

134. Isoleucine mitochondrial transport
   l-isoleucine [cytosol] <=> l-isoleucine [mitochondrion]

135. ITP diffusion in mitochondrion
   itp c10h11n4o14p3 [cytosol] <=> itp(3-) [mitochondrion]
   Genes: G_100764208

136. HMR_3017
   atp c10h12n5o13p3 [cytosol] + h2o [cytosol] + 13z-eicosenoyl coenzyme a [cytosol] => H+ [cytosol] + phosphate [cytosol] + adp c10h12n5o10p2 [cytosol] + 13z-eicosenoyl coenzyme a [peroxisome]
   Genes: G_100751753 or G_100751172 or G_100769988 or G_100752334 or G_100770734 or G_100752633 or G_100751465 or G_100769696 or G_100770274 or G_100752040 or G_100769119

137. fatty acyl-CoA transport via diffusion
   cis-vaccenoyl CoA [endoplasmic reticulum] <=> cis-vaccenoyl CoA [cytosol]

138. L-methionine transport in via sodium symport, reversible
   sodium [extracellular space] + l-methionine [extracellular space] <=> l-methionine [cytosol] + sodium [cytosol]
   Genes: G_100758864 or (G_100762288 and G_100772257) or (G_100762288 and G_100772552)

139. ammonia transport via permease
   ammonium [cytosol] <=> ammonium [extracellular space]
   Genes: G_100754688 or G_100761310

140. NODe
   nitric oxide [cytosol] <=> nitric oxide [extracellular space]

141. ornithine transport via diffusion
   ornithine [extracellular space] <=> ornithine [cytosol]
   Genes: G_100689176 or G_100772617 or G_100771829

142. urate transport
   (s)-lactate [cytosol] + orotate c5h3n2o4 [extracellular space] <=> (s)-lactate [extracellular space] + orotate c5h3n2o4 [cytosol]
   Genes: G_100756772

143. Secretion of Phenylacetylglycine
   phenylacetylglycine [cytosol] => phenylacetylglycine [extracellular space]
   Genes: G_100757367

144. L-phenylalanine transport in via sodium symport - reversible
   sodium [extracellular space] + l-phenylalanine [extracellular space] <=> l-phenylalanine [cytosol] + sodium [cytosol]
   Genes: G_100758864 or (G_100762288 and G_100772257) or (G_100762288 and G_100772552)

145. Transport reaction
   H+ [cytosol] + l-phenylalanine [cytosol] => H+ [mitochondrion] + l-phenylalanine [mitochondrion]

146. Heme transport to cytosol via ABC system
   atp c10h12n5o13p3 [cytosol] + h2o [cytosol] + protoheme c34h30fen4o4 [mitochondrion] => H+ [cytosol] + phosphate [cytosol] + adp c10h12n5o10p2 [cytosol] + protoheme c34h30fen4o4 [cytosol]
   Genes: G_100766714

147. fatty acid intracellular transport
   atp c10h12n5o13p3 [cytosol] + h2o [cytosol] + octenoyl coenzyme a [cytosol] <=> H+ [cytosol] + phosphate [cytosol] + adp c10h12n5o10p2 [cytosol] + octanoyl-coa (n-c8:0coa) [peroxisome]

148. sph1p intracellular transport
   sphinganine 1 phosphate c18h39no5p [cytosol] <=> sphinganine 1 phosphate c18h39no5p [endoplasmic reticulum]

149. phosphate transport in/out via three Na+ symporter
   3 sodium [extracellular space] + phosphate [extracellular space] <=> phosphate [cytosol] + 3 sodium [cytosol]
   Genes: G_100756142 or G_100755554 or G_100755263 or G_100755850 or G_100771562 or G_100759469

150. Organic anion transporter 5 Utilized transport
   prostaglandin a1 [extracellular space] <=> prostaglandin a1 [cytosol]
   Genes: G_100758921

151. Organic anion transporter 5 Utilized transport
   prostaglandin c1 [extracellular space] <=> prostaglandin c1 [cytosol]
   Genes: G_100758921

152. Na+/Proline-L symporter, reversible
   sodium [extracellular space] + l-proline [extracellular space] <=> l-proline [cytosol] + sodium [cytosol]
   Genes: G_100758864

153. diffusion of putriscine into the endothelial cells
   putrescine [extracellular space] <=> putrescine [cytosol]

154. D-sorbitol transport, extracellular
   Sorbitol [cytosol] <=> Sorbitol [extracellular space]

155. SPMTDe transport
   spermidine [extracellular space] <=> spermidine [cytosol]

156. L-ascorbate transport via facilitated diffusion
   l-ascorbate [endoplasmic reticulum] <=> l-ascorbate [cytosol]

157. fatty acyl-CoA transport via diffusion
   nervonyl coenzyme a [endoplasmic reticulum] <=> nervonyl coenzyme a [cytosol]

158. SameRxns026
   nervonyl coa; (z)-tetracos-15-enoyl coa [mitochondrion] <=> nervonyl coenzyme a [cytosol]

159. fatty acyl-CoA transport via diffusion
   9-octadecenoyl-coa; cis-9-octadecenoyl-coa [endoplasmic reticulum] <=> 9-octadecenoyl-coa; cis-9-octadecenoyl-coa [cytosol]

160. fatty acid intracellular transport
   atp c10h12n5o13p3 [cytosol] + h2o [cytosol] + 9-octadecenoyl-coa; cis-9-octadecenoyl-coa [cytosol] <=> H+ [cytosol] + phosphate [cytosol] + adp c10h12n5o10p2 [cytosol] + 9-octadecenoyl coenzyme a [peroxisome]

161. Postulated transport reaction
   9-octadecenoyl-coa; cis-9-octadecenoyl-coa [cytosol] <=> 9-octadecenoyl-coa; cis-9-octadecenoyl-coa [mitochondrion]

162. SameRxns040
   l-serine [endoplasmic reticulum] <=> l-serine [cytosol]

163. SameRxns041
   l-serine [Golgi apparatus] <=> l-serine [cytosol]

164. SameRxns045
   d-galactosyl-n-acylsphingosine [endoplasmic reticulum] <=> d-galactosyl-n-acylsphingosine [cytosol]

165. SameRxns044
   d-galactosyl-n-acylsphingosine [nucleus] <=> d-galactosyl-n-acylsphingosine [cytosol]

166. SameRxns054
   alpha-Cehc [endoplasmic reticulum] <=> alpha-Cehc [extracellular space]

167. SameRxns055
   alpha-Cehc [lysosome] <=> alpha-Cehc [extracellular space]

168. SameRxns056
   gama-carboxyethyl-hydroxychroman [endoplasmic reticulum] <=> gama-carboxyethyl-hydroxychroman [extracellular space]

169. SameRxns057
   gama-carboxyethyl-hydroxychroman [lysosome] <=> gama-carboxyethyl-hydroxychroman [extracellular space]

170. SameRxns058
   alpha-cehc-glucuronide [endoplasmic reticulum] <=> alpha-cehc-glucuronide [extracellular space]

171. SameRxns059
   alpha-cehc-glucuronide [lysosome] <=> alpha-cehc-glucuronide [extracellular space]

172. SameRxns060
   gama-cehc-glucuronide [endoplasmic reticulum] <=> gama-cehc-glucuronide [extracellular space]

173. SameRxns061
   gama-cehc-glucuronide [lysosome] <=> gama-cehc-glucuronide [extracellular space]

174. SameRxns110
   phosphatidylinositol 4,5-bisphosphate [endoplasmic reticulum] <=> phosphatidylinositol 4,5-bisphosphate [cytosol]

175. SameRxns109
   phosphatidylinositol 4,5-bisphosphate [Golgi apparatus] <=> phosphatidylinositol 4,5-bisphosphate [cytosol]